Empty model structure (qLSLab/integrate): Valine, leucine, and isoleucine metabolism
Organism: Homo sapiens
22 reactions and 26 genes.
The model file names no subsystems; reactions are grouped by the subsystem or pathway that their identifiers have in BiGG, VMH, KEGG or MetaCyc, so a group may be only a fragment of its pathway.

1. cBCAT1, EC 2.6.1.42
   AKGc + isoleucinec -> 3mopc + glutamatec  (cytosol)
   Genes: BCAT1 Closed in the default model.

2. mBCAT1, EC 2.6.1.42
   AKGm + isoleucinem -> 3mopm + glutamatem  (mitochondrium)
   Genes: BCAT2 Closed in the default model.

3. cBCAT2, EC 2.6.1.42, 2.6.1.6, 2.6.1.67
   AKGc + leucinec -> 4mopc + glutamatec  (cytosol)
   Genes: BCAT1

4. mBCAT2, EC 2.6.1.42, 2.6.1.6, 2.6.1.67
   AKGm + leucinem -> 4mopm + glutamatem  (mitochondrium)
   Genes: BCAT2

5. BCKD1, EC 1.2.1, 1.2.1.25
   4mopm + CoAm + NADm -> CO2m + ivCoAm + NADHm  (mitochondrium)
   Genes: BCKDHB and DLD and DBT and BCKDHA

6. IVD, EC 1.3.8.4, 1.3.8.7, 1.3.99.10
   FADm + ivCoAm -> mcrtCoAm + FADH2m  (mitochondrium)
   Genes: IVD

7. MCC, EC 6.4.1.4
   mcrtCoAm + ATPm + HCO3m -> 3mgCoAm + ADPm + Hm + Pim  (mitochondrium)
   Genes: MCCC1 and MCCC2

8. MGCoAH, EC 4.2.1.18
   3mgCoAm + H2Om -> HMGCoAm  (mitochondrium)
   Genes: AUH

9. cBCAT3, EC 2.6.1.42, 2.6.1.6
   AKGc + valinec -> 3mobc + glutamatec  (cytosol)
   Genes: BCAT1

10. mBCAT3, EC 2.6.1.42, 2.6.1.6
   AKGm + valinem -> 3mobm + glutamatem  (mitochondrium)
   Genes: BCAT2

11. BCKD2, EC 1.2.1.25
   3mobm + CoAm + NADm -> CO2m + isobCoAm + NADHm  (mitochondrium)
   Genes: BCKDHB and DLD and DBT and BCKDHA

12. ACOAD, EC 1.3.8, 1.3.99.3
   FADm + isobCoAm -> mcrCoAm + FADH2m  (mitochondrium)
   Genes: ACADM or ACAD8

13. ECoAH, EC 4.2.1.17
   mcrCoAm + H2Om -> 3hoxisobCoAm  (mitochondrium)
   Genes: ECHS1 or (HADHA and HADHB)

14. HIBCH, EC 3.1.2.4
   3hoxisobCoAm + H2Om -> 3hoxisobm + CoAm + Hm  (mitochondrium)

15. HIBD, EC 1.1.1.31
   3hoxisobm + NADm -> 2m3opropm + Hm + NADHm  (mitochondrium)
   Genes: HIBADH

16. HIBADH, EC 1.2.1.3
   2m3opropm + H2Om + NADm -> mmalm + 2 Hm + NADHm  (mitochondrium)
   Genes: ALDH3A2 or ALDH2 or ALDH1B1 or ALDH9A1 or ALDH7A1

17. MMAL1, EC 1.2.1.27
   2m3opropm + CoAm + NADm -> CO2m + NADHm + propCoAm  (mitochondrium)
   Genes: ALDH6A1

18. MMAL2, EC 1.2.1.18
   2m3opropm + CoAm + NADm -> Hm + RmmalCoAm + NADHm  (mitochondrium)

19. MCM2, EC 5.4.99.2
   RmmalCoAm -> succinylCoAm  (mitochondrium)
   Genes: MMUT

20. OXCT, EC 2.8.3.5
   acetoacetatem + succinylCoAm -> acetoAcCoAm + succinatem  (mitochondrium)
   Genes: OXCT1 or OXCT2

21. MCM1, EC 5.1.99.1
   mmalCoAm -> RmmalCoAm  (mitochondrium)
   Genes: MCEE

22. THRD, EC 4.3.1.19
   threoninec -> 2oxobutyratec + NH3c  (cytosol)